Valine, leucine, and isoleucine metabolism in Ruminococcaceae nov ERR1022299
Subsystem of AGORA2 Ruminococcaceae nov ERR1022299, a genome-scale metabolic model of Ruminococcaceae nov ERR1022299, version 2.01. It holds 21 reactions and 17 genes.

reaction | equation | compartment | EC | gene rule | PMID
23DHMPO: (R)-2,3-Dihydroxy-3-methylpentanoate:NADP+ oxidoreductase | (R)-2,3-Dihydroxy-3-methylpentanoate + NADP+ <=> (R)-3-Hydroxy-3-methyl-2-oxopentanoate + H+ + NADPH | cytosol | 1.1.1.86 | ERR1022299.contigs.RAST.CDS.2305 | -
2AHBUTI: (S)-2-Aceto-2-hydroxybutanoate isomerase | (S)-2-Aceto-2-hydroxybutanoate <=> (R)-3-Hydroxy-3-methyl-2-oxopentanoate | cytosol | 1.1.1.86, 5.4.99.3 | ERR1022299.contigs.RAST.CDS.2305 | -
DHAD1: dihydroxy-acid dehydratase (2,3-dihydroxy-3-methylbutanoate) | (R)-2,3-Dihydroxy-3-methylbutanoate => 3-methyl-2-oxobutanoate + H2O | cytosol | 4.2.1.9 | ERR1022299.contigs.RAST.CDS.2818 or ERR1022299.contigs.RAST.CDS.1197 or ERR1022299.contigs.RAST.CDS.1312 or ERR1022299.contigs.RAST.CDS.1311 or ERR1022299.contigs.RAST.CDS.152 | -
3MOBS: 3-methyl-2-oxobutanoate synthase | 3-Carboxy-3-hydroxy-4-methylpentanoate + CoA + H+ <=> 3-methyl-2-oxobutanoate + Acetyl-CoA + H2O | cytosol | 2.3.3.13, 4.1.3.12 | ERR1022299.contigs.RAST.CDS.2419 | -
VALTA: Valine Transaminase | 2-Oxoglutarate + L-valine <=> 3-methyl-2-oxobutanoate + L-glutamate | cytosol | 2.6.1.42, 2.6.1.6 | ERR1022299.contigs.RAST.CDS.1269 | -
ILETA: Isoleucine Transaminase | 2-Oxoglutarate + L-isoleucine <=> 3-methyl-2-oxopentanoate + L-glutamate | cytosol | 2.6.1.42 | ERR1022299.contigs.RAST.CDS.1269 | -
OIVD3: 2-oxoisovalerate dehydrogenase (acylating; 3-methyl-2-oxopentanoate) | 3-methyl-2-oxopentanoate + CoA + NAD+ => 2-methylbutanoyl-CoA(4-) + CO2 + NADH | cytosol | 1.2.1.25 | - | -
LEUTA: Leucine Transaminase | 2-Oxoglutarate + L-leucine <=> 4-methyl-2-oxopentanoate + L-glutamate | cytosol | 2.6.1.42, 2.6.1.6, 2.6.1.67 | ERR1022299.contigs.RAST.CDS.1269 | -
OIVD1r: 2-oxoisovalerate dehydrogenase (acylating; 4-methyl-2-oxopentaoate) | 4-methyl-2-oxopentanoate + CoA + NAD+ <=> CO2 + Isovaleryl-CoA + NADH | cytosol | 1.2.1.25 | - | -
DHAD2: Dihydroxy-acid dehydratase (2,3-dihydroxy-3-methylpentanoate) | (R)-2,3-Dihydroxy-3-methylpentanoate => 3-methyl-2-oxopentanoate + H2O | cytosol | 4.2.1.9 | ERR1022299.contigs.RAST.CDS.1197 or ERR1022299.contigs.RAST.CDS.2818 or ERR1022299.contigs.RAST.CDS.152 or ERR1022299.contigs.RAST.CDS.1311 or ERR1022299.contigs.RAST.CDS.1312 | -
IPMDr: 3-isopropylmalate dehydrogenase (EC 1.1.1.85) | 3-Carboxy-2-hydroxy-4-methylpentanoate + NAD+ <=> 3-Carboxy-4-methyl-2-oxopentanoate + H+ + NADH | cytosol | 1.1.1.85 | ERR1022299.contigs.RAST.CDS.1877 | -
IPPMIa: 3-isopropylmalate dehydratase | 3-Carboxy-2-hydroxy-4-methylpentanoate <=> 2-Isopropylmaleate + H2O | cytosol | 4.2.1.33 | ERR1022299.contigs.RAST.CDS.1875 or ERR1022299.contigs.RAST.CDS.1874 or (ERR1022299.contigs.RAST.CDS.1874 and ERR1022299.contigs.RAST.CDS.1875) | -
IPPMIb: 2-isopropylmalate hydratase | 2-Isopropylmaleate + H2O <=> 3-Carboxy-3-hydroxy-4-methylpentanoate | cytosol | 4.2.1.33 | ERR1022299.contigs.RAST.CDS.1875 or ERR1022299.contigs.RAST.CDS.1874 or (ERR1022299.contigs.RAST.CDS.1874 and ERR1022299.contigs.RAST.CDS.1875) | -
KARA1: ketol-acid reductoisomerase (2,3-dihydroxy-3-methylbutanoate) | (R)-2,3-Dihydroxy-3-methylbutanoate + NADP+ <=> (S)-2-Acetolactate + H+ + NADPH | cytosol | 1.1.1.86 | ERR1022299.contigs.RAST.CDS.2305 | -
ACLS_b: 2-Acetolactate pyruvate-lyase (carboxylating) | (S)-2-Acetolactate + Thiamine diphosphate <=> Hydroxy ethyl Thiamin diphosphate + Pyruvate | cytosol | 2.2.1.6 | (ERR1022299.contigs.RAST.CDS.768 or ERR1022299.contigs.RAST.CDS.2307) and (ERR1022299.contigs.RAST.CDS.2306 or ERR1022299.contigs.RAST.CDS.769) | -
ACHBPL: (S)-2-Aceto-2-hydroxybutanoate pyruvate-lyase (carboxylating) | 2-Oxobutanoate + Hydroxy ethyl Thiamin diphosphate <=> (S)-2-Aceto-2-hydroxybutanoate + Thiamine diphosphate | cytosol | 2.2.1.6 | (ERR1022299.contigs.RAST.CDS.769 or ERR1022299.contigs.RAST.CDS.2306) and (ERR1022299.contigs.RAST.CDS.768 or ERR1022299.contigs.RAST.CDS.2307) | -
ACLS_a: pyruvatethiamin diphosphate acetaldehydetransferase | H+ + Pyruvate + Thiamine diphosphate => CO2 + Hydroxy ethyl Thiamin diphosphate | cytosol | 2.2.1.6 | ((ERR1022299.contigs.RAST.CDS.2306 or ERR1022299.contigs.RAST.CDS.769) and (ERR1022299.contigs.RAST.CDS.2307 or ERR1022299.contigs.RAST.CDS.768)) or (unknown gene and ERR1022299.contigs.RAST.CDS.2724) | -
LPAMS: Lipoamide synthase | S-Acetyldihydrolipoamide + Thiamine diphosphate => Hydroxy ethyl Thiamin diphosphate + lipoamide | cytosol | 1.2.4.1 | ERR1022299.contigs.RAST.CDS.2724 and unknown gene | -
ALACI: (S)-2-Acetolactate isomerase | (S)-2-Acetolactate <=> 2-Oxo-3-hydroxyisovalerate | cytosol | 5.4.99.3, 1.1.1.86 | ERR1022299.contigs.RAST.CDS.2305 | -
KARA3: ketol-acid reductoisomerase (2,3-dihydroxy-3-methylbutanoate) | (R)-2,3-Dihydroxy-3-methylbutanoate + NADP+ <=> 2-Oxo-3-hydroxyisovalerate + H+ + NADPH | cytosol | 1.1.1.86 | ERR1022299.contigs.RAST.CDS.2305 | -
MACCOAT: 2-Methylacetyl-CoA thiolase | 2-methylacetoacetyl-CoA(4-) + CoA => Acetyl-CoA + Propanoyl-CoA | cytosol | 2.3.1.16 | ERR1022299.contigs.RAST.CDS.1968 | -